Urea cycle in Streptococcus oralis SK10
Subsystem of AGORA2 Streptococcus oralis SK10, a genome-scale metabolic model of Streptococcus oralis SK10, version 2.01. It holds 3 reactions and 3 genes.

reaction | equation | compartment | EC | gene rule | PMID
L-Glutamate 5-Semialdehyde Dehydratase (Spontaneous) | L-Glutamate 5-semialdehyde -> 1-Pyrroline-5-carboxylate + H2O + H+ | cytosol | - | - | -
Ornithine Decarboxylase | H+ + Ornithine -> CO2 + Putrescine | cytosol | 4.1.1.17 | WP_000856549.1 or HMPREF1113_RS04170 | -
Spermidine Synthase | S-Adenosylmethioninamine + Putrescine -> 5-Methylthioadenosine + H+ + Spermidine | cytosol | 2.5.1.16 | HMPREF1113_RS09540 | -